One subsystem of Path2Models BMID000000140562, a genome-scale metabolic model of Geobacter sulfurreducens (strain ATCC 51573 / DSM 12127 / PCA): 17 reactions and 23 genes.
The model assigns no subsystems; reactions are grouped by the KEGG pathway of their KEGG reaction, so a group may be only a fragment of its pathway. Arrows are two-way because the pipeline did not curate directions.

- H(+) + pyruvate + D-glyceraldehyde 3-phosphate <=> CO(2) + 1-deoxy-D-xylulose 5-phosphate(2-) in the intracellular. 1-Deoxy-D-xylulose-5-phosphate pyruvate-lyase (carboxylating) (EC 2.2.1.7), encoded by GSU0686 or GSU1764 or MetaCyc_GH27_695_MONOMER or MetaCyc_GH27_1782_MONOMER.
- H(+) + NADPH + 1-deoxy-D-xylulose 5-phosphate(2-) <=> 2-C-methyl-D-erythritol 4-phosphate(2-) + NADP(+) in the intracellular. 1-Deoxy-D-xylulose-5-phosphate isomeroreductase (EC 1.1.1.267), encoded by GSU1915 or MetaCyc_GH27_1945_MONOMER.
- H(+) + diphosphate(3-) + 4-CDP-2-C-methyl-D-erythritol(2-) <=> H(+) + 2-C-methyl-D-erythritol 4-phosphate(2-) + CTP(3-) in the intracellular. CTP: 2-C-Methyl-D-erythritol 4-phosphate cytidylyltransferase (EC 2.7.7.60), encoded by GSU3368 or MetaCyc_GH27_3407_MONOMER.
- Dimethylallyl diphosphate + H2O + NADP(+) <=> H(+) + NADPH + 1-hydroxy-2-methyl-2-(E)-butenyl 4-diphosphate in the intracellular. dimethyallyl diphosphate:NADP+ oxidoreductase (EC 1.17.1.2), encoded by GSU2604.
- H(+) + 2-C-methyl-D-erythritol 2,4-cyclic diphosphate(2-) + 2 reduced ferredoxin <=> 2 oxidized ferredoxin + H2O + 1-hydroxy-2-methyl-2-(E)-butenyl 4-diphosphate in the intracellular. (E)-4-hydroxy-3-methylbut-2-en-1-yl-diphosphate:oxidized ferredoxin oxidoreductase (hydrating) (EC 1.17.7.1), encoded by GSU1459 or MetaCyc_GH27_1470_MONOMER.
- Dimethylallyl diphosphate + H2O + NAD(+) <=> H(+) + NADH(2-) + 1-hydroxy-2-methyl-2-(E)-butenyl 4-diphosphate in the intracellular. R08210 (EC 1.17.1.2), encoded by GSU2604.
- H2O + NADP(+) + Isopentenyl diphosphate <=> H(+) + NADPH + 1-hydroxy-2-methyl-2-(E)-butenyl 4-diphosphate in the intracellular. isopentenyl-diphosphate:NAD(P)+ oxidoreductase (EC 1.17.1.2), encoded by GSU2604.
- H2O + NAD(+) + Isopentenyl diphosphate <=> H(+) + NADH(2-) + 1-hydroxy-2-methyl-2-(E)-butenyl 4-diphosphate in the intracellular. isopentenyl-diphosphate:NAD+ oxidoreductase (EC 1.17.1.2), encoded by GSU2604.
- H(+) + 4-CDP-2-C-methyl-D-erythritol 2-phosphate + ADP <=> 4-CDP-2-C-methyl-D-erythritol(2-) + ATP in the intracellular. ATP:4-(Cytidine 5'-diphospho)-2-C-methyl-D-erythritol 2-phosphotransferase (EC 2.7.1.148), encoded by GSU0660 or MetaCyc_GH27_668_MONOMER.
- 4-CDP-2-C-methyl-D-erythritol 2-phosphate <=> 2-C-methyl-D-erythritol 2,4-cyclic diphosphate(2-) + CMP in the intracellular. 2-Phospho-4-(cytidine 5'-diphospho)-2-C-methyl-D-erythritol CMP-lyase (cyclizing) (EC 4.6.1.12), encoded by GSU3367 or MetaCyc_GH27_3406_MONOMER.
- H2O + S-Farnesyl protein <=> a peptide + Protein C-terminal S-farnesyl-L-cysteine in the intracellular. CAAX protease (EC 3.4.22.-, 3.4.24.84), encoded by GSU0318.
- Dimethylallyl diphosphate <=> Isopentenyl diphosphate in the intracellular. Isopentenyl-diphosphate delta3-delta2-isomerase (EC 5.3.3.2), no gene assigned.
- Dimethylallyl diphosphate + Isopentenyl diphosphate <=> Geranyl diphosphate + diphosphate(3-) in the intracellular. GPPSYN-RXN (EC 2.5.1.1, 2.5.1.10, 2.5.1.29), encoded by GSU1765 or MetaCyc_GH27_445_MONOMER.
- Geranyl diphosphate + Isopentenyl diphosphate <=> diphosphate(3-) + Farnesyl diphosphate in the intracellular. Geranyl-diphosphate:isopentenyl-diphosphate geranyltrans-transferase (EC 2.5.1.1, 2.5.1.10, 2.5.1.29), encoded by GSU1765 or MetaCyc_GH27_445_MONOMER or MetaCyc_GH27_1783_MONOMER.
- Farnesyl diphosphate + 8 Isopentenyl diphosphate <=> 8 diphosphate(3-) + Undecaprenyl diphosphate in the intracellular. (2E,6E)-farnesyl-diphosphate:isopentenyl-diphosphate cistransferase (adding 8 isopentenyl units) (EC 2.5.1.31), encoded by GSU1917 or MetaCyc_GH27_1947_MONOMER.
- Farnesyl diphosphate + Isopentenyl diphosphate <=> diphosphate(3-) + Geranylgeranyl diphosphate in the intracellular. trans,trans-Farnesyl-diphosphate:isopentenyl-diphosphate farnesyltranstransferase (EC 2.5.1.29), encoded by GSU1765.
- Farnesyl diphosphate + 5 Isopentenyl diphosphate <=> 5 diphosphate(3-) + all-trans-Octaprenyl diphosphate in the intracellular. (2E,6E)-farnesyl-diphosphate:isopentenyl-diphosphate farnesyltranstransferase (adding 5 isopentenyl units) (EC 2.5.1.90), encoded by GSU1317 or MetaCyc_GH27_1326_MONOMER.

Subsystem: Terpenoid backbone biosynthesis